N10-formyl-tetrahydrofolate biosynthesis in an organism or community that the file does not name
Subsystem of GCA_051201525.1 (dienerlab/2026_strain_course), a genome-scale metabolic model of an organism or community that the file does not name. It holds 12 reactions and 3 genes.

- Homocysteine + 5-Methyltetrahydrofolate -> L-Methionine + Tetrahydrofolate in the cytosol. 5-Methyltetrahydrofolate:L-homocysteine S-methyltransferase (EC 2.1.1.13), encoded by CP170812_1_767.
- NAD + Tetrahydrofolate <-> H+ + NADH + Dihydrofolate in the cytosol. 5,6,7,8-Tetrahydrofolate:NAD+ oxidoreductase (EC 1.5.1.3), encoded by CP170812_1_1372.
- NADP + Tetrahydrofolate <-> H+ + NADPH + Dihydrofolate in the cytosol. 5,6,7,8-Tetrahydrofolate:NADP+ oxidoreductase (EC 1.5.1.3), encoded by CP170812_1_1372.
- NAD + Dihydrofolate <-> H+ + NADH + Folate in the cytosol. Dihydrofolate:NAD+ oxidoreductase (EC 1.5.1.3), encoded by CP170812_1_1372.
- H+ + NADPH + Folate -> NADP + Dihydrofolate in the cytosol. Dihydrofolate:NADP+ oxidoreductase (EC 1.5.1.3), encoded by CP170812_1_1372.
- 2 H+ + 2 NADPH + Folate -> 2 NADP + Tetrahydrofolate in the cytosol. 5,6,7,8-tetrahydrofolate:NADP+ oxidoreductase (EC 1.5.1.3), encoded by CP170812_1_1372.
- H2O + Glycine + 5-10-Methylenetetrahydrofolate <-> L-Serine + Tetrahydrofolate in the cytosol. 5,10-Methylenetetrahydrofolate:glycine hydroxymethyltransferase (EC 2.1.2.1), no gene assigned.
- L-Serine + H4MPT -> H2O + Glycine + 5,10-Methylenetetrahydromethanopterin in the cytosol. 5,10-methylenetetrahydromethanopterin:glycine hydroxymethyltransferase (EC 2.1.2.1), no gene assigned. Closed in the default model.
- 2 H+ + 2 NADH + Folate -> 2 NAD + Tetrahydrofolate in the cytosol. 5,6,7,8-Tetrahydrofolate:NAD+ oxidoreductase (EC 1.5.1.3), encoded by CP170812_1_1372.
- NADP + 5-10-Methylenetetrahydrofolate <-> NADPH + 5-10-Methenyltetrahydrofolate in the cytosol. 5,10-methylenetetrahydrofolate:NADP+ oxidoreductase (EC 1.5.1.5), encoded by CP170812_1_2338.
- H2O + 5-10-Methenyltetrahydrofolate <-> H+ + 10-Formyltetrahydrofolate in the cytosol. 5,10-Methenyltetrahydrofolate 5-hydrolase(decyclizing) (EC 3.5.4.9), encoded by CP170812_1_2338.
- 5-Methyltetrahydropteroyltri-L-glutamate + Selenohomocysteine <-> Tetrahydropteroyltri-L-glutamate + Selenomethionine in the cytosol. 5-methyltetrahydropteroyltri-L-glutamate:L-selenohomocysteine Se-methyltransferase (EC 2.1.1.13), encoded by CP170812_1_767.

Genes: CP170812_1_1372, CP170812_1_767, CP170812_1_2338